# Biosynthesis of cofactors - Oculina patagonica
KEGG pathway opg01240
Organism: Oculina patagonica
The steps and any description are KEGG's general ones. This genome's genes are matched to them by orthology.
Only part of this genome's gene assignments is listed here.
Class: Pathway map

[Reactions]
Malonyl-[acp] methyl ester => 3-Ketoglutaryl-[acp] methyl ester. Malonyl-[acp] methyl ester + Malonyl-[acyl-carrier protein] <=> 3-Ketoglutaryl-[acp] methyl ester + CO2 + Acyl-carrier protein (R10115, EC 2.3.1.179). Catalysed by 3-oxoacyl-[acyl-carrier-protein] synthase II: LOC144659692 (144659692).
Glutaryl-[acp] methyl ester => 3-Ketopimeloyl-[acp] methyl ester. Glutaryl-[acp] methyl ester + Malonyl-[acyl-carrier protein] <=> 3-Ketopimeloyl-[acp] methyl ester + CO2 + Acyl-carrier protein (R10119, EC 2.3.1.179). Catalysed by 3-oxoacyl-[acyl-carrier-protein] synthase II: LOC144659692.
Deamino-NAD+ => NAD+. ATP + Deamino-NAD+ + L-Glutamine + H2O <=> AMP + Diphosphate + NAD+ + L-Glutamate (R00257, EC 6.3.5.1). Catalysed by NAD+ synthase (glutamine-hydrolysing): LOC144666834 (144666834).
2-Polyprenyl-3-methyl-6-methoxy-1,4-benzoquinone => 2-Polyprenyl-3-methyl-5-hydroxy-6-methoxy-1,4-benzoquinone. 2-Polyprenyl-3-methyl-6-methoxy-1,4-benzoquinone + NADH + Oxygen <=> 2-Polyprenyl-3-methyl-5-hydroxy-6-methoxy-1,4-benzoquinone + NAD+ + H2O (R13408, EC 1.14.13.253). Catalysed by 3-demethoxyubiquinone 3-hydroxylase (NADH): LOC144632855 (144632855).
UDP-glucose => UDP-glucuronate. UDP-glucose + H2O + 2 NAD+ <=> UDP-glucuronate + 2 NADH + 2 H+ (R00286, EC 1.1.1.22). Catalysed by UDPglucose 6-dehydrogenase: LOC144657249 (144657249).
D-Glucuronate => L-Gulonate. L-Gulonate + NADP+ <=> D-Glucuronate + NADPH + H+ (R01481, EC 1.1.1.2). Catalysed by alcohol dehydrogenase (NADP+): LOC144639413 (144639413).
(R)-4'-Phosphopantothenoyl-L-cysteine => Pantetheine 4'-phosphate. (R)-4'-Phosphopantothenoyl-L-cysteine <=> Pantetheine 4'-phosphate + CO2 (R03269, EC 4.1.1.36). Catalysed by phosphopantothenoylcysteine decarboxylase: LOC144651934 (144651934).
L-Glutamine => Carbamoyl phosphate. 2 ATP + L-Glutamine + HCO3- + H2O <=> 2 ADP + Orthophosphate + L-Glutamate + Carbamoyl phosphate (R00575, EC 6.3.5.5). Catalysed by carbamoyl-phosphate synthase / aspartate carbamoyltransferase / dihydroorotase: LOC144646595 (144646595).
Carbamoyl phosphate => N-Carbamoyl-L-aspartate. Carbamoyl phosphate + L-Aspartate <=> Orthophosphate + N-Carbamoyl-L-aspartate (R01397, EC 2.1.3.2). Catalysed by carbamoyl-phosphate synthase / aspartate carbamoyltransferase / dihydroorotase: LOC144646595.
N-Carbamoyl-L-aspartate => (S)-Dihydroorotate. (S)-Dihydroorotate + H2O <=> N-Carbamoyl-L-aspartate (R01993, EC 3.5.2.3). Catalysed by carbamoyl-phosphate synthase / aspartate carbamoyltransferase / dihydroorotase: LOC144646595.
IMP => N6-(1,2-Dicarboxyethyl)-AMP. GTP + IMP + L-Aspartate <=> GDP + Orthophosphate + N6-(1,2-Dicarboxyethyl)-AMP (R01135, EC 6.3.4.4). Catalysed by adenylosuccinate synthase: LOC144634758 (144634758).
Enzyme N6-(dihydrolipoyl)lysine <=> Enzyme N6-(lipoyl)lysine. Enzyme N6-(dihydrolipoyl)lysine + NAD+ <=> Enzyme N6-(lipoyl)lysine + NADH + H+ (R07618, EC 1.8.1.4). Catalysed by dihydrolipoyl dehydrogenase: LOC144653862 (144653862).
L-Methionine => S-Adenosyl-L-methionine. Orthophosphate + Diphosphate + S-Adenosyl-L-methionine <=> ATP + L-Methionine + H2O (R00177, EC 2.5.1.6). Catalysed by S-adenosylmethionine synthetase: LOC144651123 (144651123), LOC144653241 (144653241).
THF-polyglutamate => Tetrahydrofolate. THF-polyglutamate + (n-1) H2O <=> Tetrahydrofolate + (n-1) L-Glutamate (R04242, EC 3.4.19.9). Catalysed by gamma-glutamyl hydrolase: LOC144630020 (144630020), LOC144631634 (144631634), LOC144632845 (144632845).

[Modules complete in this genome]
Adenine ribonucleotide biosynthesis, IMP => ADP,ATP (M00049)
NAD biosynthesis, tryptophan => quinolinate => NAD (M00912)
